Cardiolipin Biosynthesis CL(a-13:0/i-12:0/a-15:0/i-19:0)[rac] (SMP0375285)

Organism: Homo sapiens
Category: Metabolite Pathway / Metabolic

Reactions among these elements:
1. Dihydroxyacetone phosphate + NADH => Glycerol 3-phosphate + NAD; catalyst: Glycerol-3-phosphate dehydrogenase [NAD(+)], cytoplasmic (GPD1)
2. Anteisotridecanoyl-CoA + Glycerol 3-phosphate => Coenzyme A + LysoPA(a-13:0/0:0); catalyst: Glycerol-3-phosphate acyltransferase (GPAM)
3. LysoPA(a-13:0/0:0) + Isododecanoyl-CoA => PA(a-13:0/i-12:0) + Coenzyme A; catalyst: 1-Acyl-sn-glycerol-3-phosphate acyltransferase epsilon (AGPAT5)
4. Cytidine triphosphate + PA(a-13:0/i-12:0) => Pyrophosphate + CDP-DG(a-13:0/i-12:0); catalyst: Phosphatidate cytidylyltransferase 2 (CDS2)
5. CDP-DG(a-13:0/i-12:0) + Glycerol 3-phosphate => PGP(a-13:0/i-12:0) + Cytidine monophosphate; catalyst: CDP-diacylglycerol--glycerol-3-phosphate 3-phosphatidyltransferase, mitochondrial (PGS1)

Proteins:
Glycerol-3-phosphate dehydrogenase [NAD(+)], cytoplasmic (GPD1, P21695); 1-Acyl-sn-glycerol-3-phosphate acyltransferase epsilon (AGPAT5, Q9NUQ2); Phosphatidate cytidylyltransferase 2 (CDS2, O95674); CDP-diacylglycerol--glycerol-3-phosphate 3-phosphatidyltransferase, mitochondrial (PGS1, Q32NB8); Phosphatidylglycerophosphatase and protein-tyrosine phosphatase 1 (PTPMT1, Q8WUK0); Cardiolipin synthase (CRLS1, Q9UJA2); Glycerol-3-phosphate acyltransferase

Genes in the diagram:
GPAM

Metabolites:
Anteisotridecanoyl-CoA; CDP-DG(a-13:0/i-12:0); CDP-DG(a-15:0/i-19:0); Coenzyme A; Cytidine monophosphate; Cytidine triphosphate; Dihydroxyacetone phosphate; Glycerol 3-phosphate; Hydrogen Ion; Isododecanoyl-CoA; LysoPA(a-13:0/0:0); NAD; NADH; PA(a-13:0/i-12:0); PG(16:0/16:0); PGP(a-13:0/i-12:0); Phosphate; Pyrophosphate; Water

Summary:
Cardiolipin (CL) is an important component of the inner mitochondrial membrane where it constitutes about 20% of the total lipid composition. It is essential for the optimal function of numerous enzymes that are involved in mitochondrial energy metabolism (Wikipedia). Cardiolipin biosynthesis occurs mainly in the mitochondria, but there also exists an alternative synthesis route for CDP-diacylglycerol that takes place in the endoplasmic reticulum. This second route may supplement this pathway. All membrane-localized enzymes are coloured dark green in the image. First, dihydroxyacetone phosphate (or glycerone phosphate) from glycolysis is used by the cytosolic enzyme glycerol-3-phosphate dehydrogenase [NAD(+)] to synthesize sn-glycerol 3-phosphate. Second, the mitochondrial outer membrane enzyme glycerol-3-phosphate acyltransferase esterifies an acyl-group to the sn-1 position of sn-glycerol 3-phosphate to form 1-acyl-sn-glycerol 3-phosphate (lysophosphatidic acid or LPA). Third, the enzyme 1-acyl-sn-glycerol-3-phosphate acyltransferase converts LPA into phosphatidic acid (PA or 1,2-diacyl-sn-glycerol 3-phosphate) by esterifying an acyl-group to the sn-2 position of the glycerol backbone. PA is then transferred to the inner mitochondrial membrane to continue cardiolipin synthesis. Fourth, magnesium-dependent phosphatidate cytidylyltransferase catalyzes the conversion of PA into CDP-diacylglycerol. Fifth, CDP-diacylglycerol--glycerol-3-phosphate 3-phosphatidyltransferase synthesizes phosphatidylglycerophosphate (PGP). Sixth, phosphatidylglycerophosphatase and protein-tyrosine phosphatase dephosphorylates PGP to form phosphatidylglycerol (PG). Last, cardiolipin synthase catalyzes the synthesis of cardiolipin by transferring a phosphatidyl group from a second CDP-diacylglycerol to PG. It requires a divalent metal cation cofactor.

References:
PMID 16678169, PMID 21173190, PMID 22409430, PMID 16460752, PMID 24549054, PMID 7772607, PMID 14702039, PMID 17974005